2-Oxocarboxylic acid metabolism - Synechococcus sp. CBW1107
KEGG pathway sycb01210
Organism: Synechococcus sp. CBW1107 (Prokaryotes > Bacteria > Cyanobacteriota > Synechococcus)
Derived from the reference map by orthology, which does not show that the pathway is active here.
Only part of this genome's gene assignments is listed here.
Class: Pathway map

Reactions:
- 2-Oxoglutarate => Succinyl-CoA. 2-Oxoglutarate + CoA + NAD+ <=> Succinyl-CoA + CO2 + NADH + H+ (R08549, EC 1.2.1.105). Catalysed by dihydrolipoyl dehydrogenase: lpdA (I1E95_03560).
- 2-Oxoadipate => Glutaryl-CoA. 2-Oxoadipate + CoA + NAD+ <=> Glutaryl-CoA + CO2 + NADH + H+ (R01933, EC 1.2.1.-). Catalysed by dihydrolipoyl dehydrogenase: lpdA.
- Pyruvate => Acetyl-CoA. Pyruvate + CoA + NAD+ <=> Acetyl-CoA + CO2 + NADH + H+ (R00209, EC 1.2.1.104). Catalysed by dihydrolipoyl dehydrogenase: lpdA.
- 3-Methyl-2-oxobutanoic acid => 2-Methylpropanoyl-CoA. 3-Methyl-2-oxobutanoic acid + CoA + NAD+ <=> 2-Methylpropanoyl-CoA + CO2 + NADH + H+ (R01210, EC 1.2.1.25). Catalysed by dihydrolipoyl dehydrogenase: lpdA.
- (S)-3-Methyl-2-oxopentanoic acid => (S)-2-Methylbutanoyl-CoA. (S)-3-Methyl-2-oxopentanoic acid + CoA + NAD+ <=> (S)-2-Methylbutanoyl-CoA + CO2 + NADH + H+ (R03171, EC 1.2.1.25). Catalysed by dihydrolipoyl dehydrogenase: lpdA.
- 4-Methyl-2-oxopentanoate => 3-Methylbutanoyl-CoA. 4-Methyl-2-oxopentanoate + CoA + NAD+ <=> 3-Methylbutanoyl-CoA + CO2 + NADH + H+ (R01651, EC 1.2.1.25). Catalysed by dihydrolipoyl dehydrogenase: lpdA.
